One subsystem of 1950427.0 (lanl/friendlyNets), a genome-scale metabolic model of Bacteroidales bacterium UBA1745: 17 reactions and 13 genes.
The model file names no subsystems; reactions are grouped by the subsystem or pathway that their identifiers have in BiGG, VMH, KEGG or MetaCyc, so a group may be only a fragment of its pathway.

reaction | equation | compartment | EC | gene rule | PMID
Phosphoenolpyruvate:D-erythrose-4-phosphate C-(1-carboxyvinyl)transferase (phosphate hydrolysing, 2-carboxy-2-oxoethyl-forming) | H2O + Phosphoenolpyruvate + D-Erythrose4-phosphate => Phosphate + DAHP | cytosol | 2.5.1.54, 4.1.2.15 | MDA3823370.1 or MDA3822362.1 | -
2-Dehydro-3-deoxy-D-arabino-heptonate 7-phosphate phosphate-lyase (cyclyzing) | DAHP => 5-Dehydroquinate + Phosphate | cytosol | 4.2.3.4 | MDA3823369.1 | -
3-Dehydroquinate hydro-lyase | 5-Dehydroquinate => H2O + 3-Dehydroshikimate | cytosol | 4.2.1.10 | - | -
Shikimate:NADP+ 3-oxidoreductase | 3-Dehydroshikimate + NADPH + H+ => NADP + Shikimate | cytosol | 1.1.1.25, 1.1.1.282 | - | -
ATP:shikimate 3-phosphotransferase | Shikimate + ATP => ADP + H+ + 3-phosphoshikimate | cytosol | 2.7.1.71 | - | -
Phosphoenolpyruvate:3-phosphoshikimate 5-O-(1-carboxyvinyl)-transferase | 3-phosphoshikimate + Phosphoenolpyruvate <=> Phosphate + 5-O--1-Carboxyvinyl-3-phosphoshikimate | cytosol | 2.5.1.19 | MDA3821208.1 | -
5-O-(1-Carboxyvinyl)-3-phosphoshikimate phosphate-lyase (chorismate-forming) | 5-O--1-Carboxyvinyl-3-phosphoshikimate => Phosphate + Chorismate | cytosol | 4.2.3.5 | MDA3823367.1 | -
Chorismate pyruvate-lyase (amino-accepting) | Chorismate + L-Glutamine => Anthranilate + Pyruvate + L-Glutamate + H+ | cytosol | 4.1.3.27 | MDA3824211.1 and MDA3824210.1 | -
N-(5-Phospho-D-ribosyl)anthranilate:pyrophosphate phosphoribosyl-transferase | Anthranilate + PRPP => PPi + H+ + N-5-phosphoribosyl-anthranilate | cytosol | 2.4.2.18 | MDA3824209.1 | -
N-(5-Phospho-beta-D-ribosyl)anthranilate ketol-isomerase | N-5-phosphoribosyl-anthranilate <=> 1-(2-carboxyphenylamino)-1-deoxyribulose 5-phosphate | cytosol | 5.3.1.24 | MDA3823158.1 | -
1-(2-Carboxyphenylamino)-1-deoxy-D-ribulose-5-phosphate carboxy-lyase(cyclizing) | H+ + 1-(2-carboxyphenylamino)-1-deoxyribulose 5-phosphate => H2O + CO2 + Indoleglycerol phosphate | cytosol | 4.1.1.48 | MDA3824208.1 or MDA3823159.1 | -
(1S,2R)-1-C-(indol-3-yl)glycerol 3-phosphate D-glyceraldehyde-3-phosphate-lyase | Indoleglycerol phosphate <=> Glyceraldehyde3-phosphate + indol | cytosol | 4.1.2.8, 4.2.1.20 | MDA3823157.1 and MDA3823156.1 | -
L-serine hydro-lyase (adding indole; L-tryptophan-forming) | L-Serine + indol => L-Tryptophan + H2O | cytosol | 4.2.1.122, 4.2.1.20 | MDA3823157.1 and MDA3823156.1 | -
Chorismate pyruvatemutase | Chorismate => Prephenate | cytosol | 5.4.99.5 | MDA3823370.1 | -
Prephenate:NAD+ oxidoreductase(decarboxylating) | Prephenate + NAD => p-hydroxyphenylpyruvate + NADH + CO2 | cytosol | 1.3.1.12 | MDA3821208.1 | -
prephenate hydro-lyase (decarboxylating; phenylpyruvate-forming) | H+ + Prephenate => Phenylpyruvate + H2O + CO2 | cytosol | 4.2.1.51, 4.2.1.91 | MDA3823370.1 | -
chorismate pyruvate-lyase (amino-accepting; anthranilate-forming) | NH3 + Chorismate => H2O + Pyruvate + H+ + Anthranilate | cytosol | 4.1.3.27 | MDA3824211.1 and MDA3824210.1 | -

Genes: MDA3823157.1, MDA3823156.1, MDA3821208.1, MDA3823369.1, MDA3824211.1, MDA3824210.1, MDA3823370.1, MDA3823367.1, MDA3823158.1, MDA3824209.1, MDA3822362.1, MDA3824208.1, MDA3823159.1

Subsystem: Phenylalanine, tyrosine and tryptophan biosynthesis